One subsystem of SRR9205994.asm1 (Gibbons-Lab/2021_microbiome_course_data), a genome-scale metabolic model of an organism or community that the file does not name: 20 reactions and 18 genes.
The model file names no subsystems; reactions are grouped by the subsystem or pathway that their identifiers have in BiGG, VMH, KEGG or MetaCyc, so a group may be only a fragment of its pathway.

1. Alkaline phosphatase (Dihydroneopterin)
   2-Amino-4-hydroxy-6-(erythro-1,2,3-trihydroxypropyl)dihydropteridine triphosphate + 3 H2O -> Dihydroneopterin + 2 H+ + 3 Phosphate  (cytosol)
   Genes: k141_32_112

2. Aminopyrimidine aminohydrolase
   H2O + Thiamin -> 4-Amino-5-hydroxymethyl-2-methylpyrimidine + 4-Methyl-5-(2-hydroxyethyl)-thiazole + H+  (cytosol)

3. Hydroxyethylthiazole kinase
   4-Methyl-5-(2-hydroxyethyl)-thiazole + ATP -> 4-Methyl-5-(2-phosphoethyl)-thiazole + ADP + H+  (cytosol)
   Genes: k141_98_279

4. GTP cyclohydrolase II
   GTP + 3 H2O -> 2 5 Diamino 6 hydroxy 4 5 phosphoribosylamino pyrimidine + Formate + 2 H+ + Diphosphate  (cytosol)
   Genes: k141_3_173

5. ATP:GTP 3'-diphosphotransferase, EC 2.7.6.5
   ATP + GTP -> AMP + Guanosine 3'-diphosphate 5'-triphosphate + H+  (cytosol)

6. Pantothenate synthase
   Beta-Alanine + ATP + (R)-Pantoate -> AMP + (R)-Pantothenate + Diphosphate + H+  (cytosol)
   Genes: k141_3_191

7. Phosphopantothenate-cysteine ligase
   D-4'-Phosphopantothenate + CTP + L-Cysteine -> N-((R)-4-Phosphopantothenoyl)-L-cysteine + CMP + Diphosphate + H+  (cytosol)
   Genes: k141_3_122

8. Pyridoxal kinase
   ATP + Pyridoxal -> ADP + Pyridoxal 5'-phosphate + H+  (cytosol)
   Genes: k141_101_45

9. Riboflavin kinase
   ATP + Riboflavin C17H20N4O6 -> ADP + FMN C17H19N4O9P + H+  (cytosol)
   Genes: k141_37_178

10. FMN adenylyltransferase
   ATP + FMN C17H19N4O9P + H+ -> Flavin adenine dinucleotide oxidized + Diphosphate  (cytosol)
   Genes: k141_37_178

11. Staphyloferrin A Mediated Iron Acquisition
   Fe2+ + Staphyloferrin A <-> Iron bound extracellular staphyloferrin A  (extracellular space)
   Genes: k141_98_198

12. Staphyloferrin B Mediated Iron Acquisition
   Fe2+ + Staphyloferrin B <-> Iron bound extracellular staphyloferrin B  (extracellular space)
   Genes: k141_98_198

13. Superoxide dismutase
   2 Superoxide anion + 2 H+ -> Hydrogen peroxide + O2  (cytosol)
   Genes: k141_111_133

14. O-succinylbenzoate-CoA ligase
   ATP + Coenzyme A + O-Succinylbenzoate -> AMP + Diphosphate + O-Succinylbenzoyl-CoA  (cytosol)
   Genes: k141_99_13

15. Hydrogen peroxide reductase (thioredoxin), EC 1.11.1.15, 1.11.1.16
   Hydrogen peroxide + Reduced thioredoxin -> 2 H2O + Oxidized thioredoxin  (cytosol)
   Genes: k141_37_121 or k141_94_53 or (k141_37_121 and k141_94_53)

16. Thiazole phosphate synthesis
   ATP + L-Cysteine + 1-deoxy-D-xylulose 5-phosphate + L-Tyrosine -> 4-Hydroxy-benzyl alcohol + 4-Methyl-5-(2-phosphoethyl)-thiazole + L-Alanine + AMP + CO2 + H2O + Diphosphate + H+  (cytosol)
   Genes: k141_3_123

17. Uroporphyrinogen methyltransferase
   2 S-Adenosyl-L-methionine + Uroporphyrinogen III -> 2 S-Adenosyl-L-homocysteine + Dihydrosirohydrochlorin + H+  (cytosol)
   Genes: k141_32_87

18. Glycine-cleavage complex
   GcvH N6-(lipoyl)lysine + Glycine + H+ -> CO2 + S-Aminomethyldihydrolipoylprotein (gcvH)  (cytosol)
   Genes: k141_3_147 and k141_3_148

19. Glycine cleavage complex
   S-Aminomethyldihydrolipoylprotein (gcvH) + 5,6,7,8-Tetrahydrofolate -> Dihydrolipolprotein (gcvH) + 5,10-Methylenetetrahydrofolate + Ammonium  (cytosol)
   Genes: k141_3_148 and k141_3_149

20. Glycine-cleavage complex
   Dihydrolipolprotein (gcvH) + Nicotinamide adenine dinucleotide <-> GcvH N6-(lipoyl)lysine + H+ + Nicotinamide adenine dinucleotide - reduced  (cytosol)
   Genes: k141_111_35 and k141_3_148

Subsystem: Cofactor and Prosthetic Group Metabolism